One subsystem of Model Exported from COBRA Toolbox (LucianaMartins26/DielModels), a genome-scale metabolic model of Arabidopsis thaliana: 4 reactions and 6 genes.

reaction | equation | compartment | EC | gene rule | PMID
2,3-biphosphoglycerate-independent phosphoglycerate mutase family protein / phosphoglyceromutase family protein | Bis(4'-chlorophenyl)acetate Day -> Bis(4'-chlorophenyl)methane Day + CO2_c Day | unknownCompartment3 Day | 4.1.1.- | AT4G09520 | -
omega-3 fatty acid desaturase, chloroplast (FAD7) (FADD) | 1,1,1-Trichloro-2,2-bis(4-chlorophenyl)ethane Day + Oxygen_c Day -> cis-2,3-Dihydrodiol 1,1,1-Trichloro-2,2-bis(4'-chlorophenyl)ethane Day | unknownCompartment3 Day | 1.14.99.- | PDS3 | -
isoflavone reductase, putative | NAD+ Day + cis-2,3-Dihydrodiol 1,1,1-Trichloro-2,2-bis(4'-chlorophenyl)ethane Day -> 2,3-Dihydroxy 1,1,1-Trichloro-2,2-bis(4'-chlorophenyl)ethane Day + H+_c Day + NADH Day | unknownCompartment3 Day | 1.3.1.- | AT1G74470 or AT1G75280 or CER10 or PRR2 | -
isoflavone reductase, putative | NADP+ Day + cis-2,3-Dihydrodiol 1,1,1-Trichloro-2,2-bis(4'-chlorophenyl)ethane Day -> 2,3-Dihydroxy 1,1,1-Trichloro-2,2-bis(4'-chlorophenyl)ethane Day + H+_c Day + NADPH Day | unknownCompartment3 Day | 1.3.1.- | AT1G74470 or AT1G75280 or CER10 or PRR2 | -

Genes: AT4G09520, AT1G74470, AT1G75280, CER10, PRR2, PDS3

Subsystem: 1,1,1-Trichloro-2,2-bis(4-chlorophenyl)ethane (DDT) degradation